Galactose metabolism in Chlamydia psittaci
Subsystem of 83554.74 (emmamglass/Bacterial_Pathogens_GENRE_Database), a genome-scale metabolic model of Chlamydia psittaci. It holds 4 reactions and 1 gene.
The model file names no subsystems; reactions are grouped by the subsystem or pathway that their identifiers have in BiGG, VMH, KEGG or MetaCyc, so a group may be only a fragment of its pathway.
The model names genes by KEGG entries, such as chp:CPSIT_0647. These are probably homologs, not this organism's own genes.

1. CTP:D-Tagatose 6-phosphate 1-phosphotransferase, EC 2.7.1.11
   D-Tagatose 6-phosphate + CTP ⇌ D-Tagatose 1,6-biphosphate + H+ + CDP  (cytosol)
   Genes: chp:CPSIT_0647

2. ITP:D-Tagatose 6-phosphate 1-phosphotransferase, EC 2.7.1.11
   ITP + D-Tagatose 6-phosphate ⇌ IDP + H+ + D-Tagatose 1,6-biphosphate  (cytosol)
   Genes: chp:CPSIT_0647

3. UTP:D-Tagatose 6-phosphate 1-phosphotransferase, EC 2.7.1.11
   UTP + D-Tagatose 6-phosphate ⇌ UDP + H+ + D-Tagatose 1,6-biphosphate  (cytosol)
   Genes: chp:CPSIT_0647

4. ATP:D-tagatose-6-phosphate 1-phosphotransferase, EC 2.7.1.11, 2.7.1.144, 2.7.1.56
   ATP + D-Tagatose 6-phosphate ⇌ ADP + H+ + D-Tagatose 1,6-biphosphate  (cytosol)
   Genes: chp:CPSIT_0647